One subsystem of 479437.5 (emmamglass/Bacterial_Pathogens_GENRE_Database), a genome-scale metabolic model of Eggerthella lenta DSM 2243: 3 reactions and 4 genes.
The model file names no subsystems; reactions are grouped by the subsystem or pathway that their identifiers have in BiGG, VMH, KEGG or MetaCyc, so a group may be only a fragment of its pathway.
The model names genes by KEGG entries, such as ele:Elen_2312. These are probably homologs, not this organism's own genes.

reaction | equation | compartment | EC | gene rule | PMID
(2-Aminoethyl)phosphonate:pyruvate aminotransferase | Ciliatine + Pyruvate <=> Phosphonoacetaldehyde + L-Alanine | cytosol | 2.6.1.37 | ele:Elen_2312 | -
2-Phosphonoacetaldehyde phosphonohydrolase | Phosphonoacetaldehyde + H2O => Phosphate + H+ + Acetaldehyde | cytosol | 3.11.1.1 | ele:Elen_2313 | -
acetyl-CoA:demethylphosphinothricin N-acetyltransferase | Demethylphosphinothricin + Acetyl-CoA <=> N-Adpt + CoA + H+ | cytosol | 2.3.1.-, 2.3.1.183 | mmaa:FR932_05245 or sxi:SXIM_43020 | -

Genes: ele:Elen_2312, mmaa:FR932_05245, sxi:SXIM_43020, ele:Elen_2313

Subsystem: Phosphonate and phosphinate metabolism